Cardiolipin Biosynthesis CL(i-14:0/18:0/21:0/i-22:0) (SMP0698219)

Organism: Rattus norvegicus
Category: Metabolite Pathway / Metabolic
Propagated by homology from SMP0240252

Description
Cardiolipin (CL) is an important component of the inner mitochondrial membrane where it constitutes about 20% of the total lipid composition. It is essential for the optimal function of numerous enzymes that are involved in mitochondrial energy metabolism (Wikipedia). Cardiolipin biosynthesis occurs mainly in the mitochondria, but there also exists an alternative synthesis route for CDP-diacylglycerol that takes place in the endoplasmic reticulum. This second route may supplement this pathway. All membrane-localized enzymes are coloured dark green in the image. First, dihydroxyacetone phosphate (or glycerone phosphate) from glycolysis is used by the cytosolic enzyme glycerol-3-phosphate dehydrogenase [NAD(+)] to synthesize sn-glycerol 3-phosphate. Second, the mitochondrial outer membrane enzyme glycerol-3-phosphate acyltransferase esterifies an acyl-group to the sn-1 position of sn-glycerol 3-phosphate to form 1-acyl-sn-glycerol 3-phosphate (lysophosphatidic acid or LPA). Third, the enzyme 1-acyl-sn-glycerol-3-phosphate acyltransferase converts LPA into phosphatidic acid (PA or 1,2-diacyl-sn-glycerol 3-phosphate) by esterifying an acyl-group to the sn-2 position of the glycerol backbone. PA is then transferred to the inner mitochondrial membrane to continue cardiolipin synthesis. Fourth, magnesium-dependent phosphatidate cytidylyltransferase catalyzes the conversion of PA into CDP-diacylglycerol. Fifth, CDP-diacylglycerol--glycerol-3-phosphate 3-phosphatidyltransferase synthesizes phosphatidylglycerophosphate (PGP). Sixth, phosphatidylglycerophosphatase and protein-tyrosine phosphatase dephosphorylates PGP to form phosphatidylglycerol (PG). Last, cardiolipin synthase catalyzes the synthesis of cardiolipin by transferring a phosphatidyl group from a second CDP-diacylglycerol to PG. It requires a divalent metal cation cofactor.

References
PMID 15057822, PMID 22673903, PMID 15489334, PMID 15632090